One subsystem of AGORA2 Escherichia coli LF82, a genome-scale metabolic model of Escherichia coli LF82, version 2.01: 16 reactions and 20 genes.

reaction | equation | compartment | EC | gene rule | PMID
ATP phosphoribosyltransferase | ATP + 5-Phospho-alpha-D-ribose 1-diphosphate -> Diphosphate + 1-(5-Phosphoribosyl)-ATP | cytosol | 2.4.2.17 | 591946.4.2056_1.peg | -
phosphoribosyl-ATP pyrophosphatase | H2O + 1-(5-Phosphoribosyl)-ATP -> H+ + Diphosphate + 1-(5-Phosphoribosyl)-AMP | cytosol | 3.6.1.31 | 591946.4.2063_5_4.peg | -
phosphoribosyl-AMP cyclohydrolase | H2O + 1-(5-Phosphoribosyl)-AMP -> 1-(5-Phosphoribosyl)-5-[(5-phosphoribosylamino)methylideneamino]imidazole-4-carboxamide | cytosol | 3.5.4.19 | 591946.4.2063_5_4.peg | -
1-(5-phosphoribosyl)-5-[(5-phosphoribosylamino)methylideneamino)imidazole-4-carboxamide isomerase | 1-(5-Phosphoribosyl)-5-[(5-phosphoribosylamino)methylideneamino]imidazole-4-carboxamide <-> 5-[(5-phospho-1-deoxyribulos-1-ylamino)methylideneamino]-1-(5-phosphoribosyl)imidazole-4-carboxamide | cytosol | 5.3.1.16 | 591946.4.2061_6.peg | -
Imidazole-glycerol-3-phosphate synthase | L-glutamine + 5-[(5-phospho-1-deoxyribulos-1-ylamino)methylideneamino]-1-(5-phosphoribosyl)imidazole-4-carboxamide -> 5-Amino-1-(5-Phospho-D-ribosyl)imidazole-4-carboxamide + D-erythro-1-(Imidazol-4-yl)glycerol 3-phosphate + L-glutamate + H+ | cytosol | 2.4.2.- | 591946.4.2060_7.peg | -
imidazoleglycerol-phosphate dehydratase | D-erythro-1-(Imidazol-4-yl)glycerol 3-phosphate -> H2O + 3-(Imidazol-4-yl)-2-oxopropyl phosphate | cytosol | 4.2.1.19 | 591946.4.2059_11_8.peg | -
Histidinol-phosphate aminotransferase (EC 2.6.1.9) | 2-Oxoglutarate + L-Histidinol phosphate <-> L-glutamate + 3-(Imidazol-4-yl)-2-oxopropyl phosphate | cytosol | 2.6.1.9 | 591946.4.2058_9.peg | -
formimidoylglutamase | N-Formimidoyl-L-glutamate + H2O + H+ -> Formamide + L-glutamate | cytosol | 3.5.3.8 | LF82_RS21145 | -
histidinol-phosphatase | H2O + L-Histidinol phosphate -> L-Histidinol + phosphate | cytosol | 3.1.3.15 | 591946.4.2059_11_8.peg | -
histidinol dehydrogenase | H2O + L-Histidinol + 2 NAD+ -> 3 H+ + L-histidine + 2 NADH | cytosol | 1.1.1.23 | 591946.4.2057_15.peg | -
Histidine Decarboxylase | H+ + L-histidine -> CO2 + Histamine | cytosol | 4.1.1.22, 4.1.1.28 | LF82_RS20875 or WP_001005579.1 | -
L-histidinol:NAD+ oxidoreductase | L-Histidinol + NAD+ <-> H+ + L-Histidinal + NADH | cytosol | - | (LF82_RS10700 or WP_000009596.1) or (WP_000009596.1 or LF82_RS10700) | -
L-histidinal:NAD+ oxidoreductase | H2O + L-Histidinal + NAD+ -> 2 H+ + L-histidine + NADH | cytosol | - | (LF82_RS10700 or WP_000009596.1) or (LF82_RS10700 or WP_000009596.1) | -
Imidazole Acetaldeyde Dehydrogenase | H2O + imidazole-4-acetaldehyde + NAD+ -> 2 H+ + imidazol-4-ylacetate + NADH | cytosol | 1.2.1.3 | WP_001075694.1 or WP_000115933.1 or WP_001065563.1 or WP_000048686.1 or WP_000153502.1 or WP_024196725.1 | -
iad[c] amidohydrolase | H2O + Indole-3-acetamide -> indole-3-acetate + Ammonium | cytosol | 3.5.1.4 | LF82_RS01280 | -
N-Formyl-L-aspartate amidohydrolase | H2O + N-Formyl-L-aspartate <-> L-aspartate + Formate | cytosol | - | LF82_RS09190 | -

Subsystem: Histidine metabolism